Cardiolipin Biosynthesis CL(12:0/a-13:0/16:0/25:0) (SMP0191716)

Organism: Homo sapiens
Category: Metabolite Pathway / Metabolic

Description
Cardiolipin (CL) is an important component of the inner mitochondrial membrane where it constitutes about 20% of the total lipid composition. It is essential for the optimal function of numerous enzymes that are involved in mitochondrial energy metabolism (Wikipedia). Cardiolipin biosynthesis occurs mainly in the mitochondria, but there also exists an alternative synthesis route for CDP-diacylglycerol that takes place in the endoplasmic reticulum. This second route may supplement this pathway. All membrane-localized enzymes are coloured dark green in the image. First, dihydroxyacetone phosphate (or glycerone phosphate) from glycolysis is used by the cytosolic enzyme glycerol-3-phosphate dehydrogenase [NAD(+)] to synthesize sn-glycerol 3-phosphate. Second, the mitochondrial outer membrane enzyme glycerol-3-phosphate acyltransferase esterifies an acyl-group to the sn-1 position of sn-glycerol 3-phosphate to form 1-acyl-sn-glycerol 3-phosphate (lysophosphatidic acid or LPA). Third, the enzyme 1-acyl-sn-glycerol-3-phosphate acyltransferase converts LPA into phosphatidic acid (PA or 1,2-diacyl-sn-glycerol 3-phosphate) by esterifying an acyl-group to the sn-2 position of the glycerol backbone. PA is then transferred to the inner mitochondrial membrane to continue cardiolipin synthesis. Fourth, magnesium-dependent phosphatidate cytidylyltransferase catalyzes the conversion of PA into CDP-diacylglycerol. Fifth, CDP-diacylglycerol--glycerol-3-phosphate 3-phosphatidyltransferase synthesizes phosphatidylglycerophosphate (PGP). Sixth, phosphatidylglycerophosphatase and protein-tyrosine phosphatase dephosphorylates PGP to form phosphatidylglycerol (PG). Last, cardiolipin synthase catalyzes the synthesis of cardiolipin by transferring a phosphatidyl group from a second CDP-diacylglycerol to PG. It requires a divalent metal cation cofactor.

Proteins
Glycerol-3-phosphate dehydrogenase [NAD(+)], cytoplasmic (GPD1, P21695); 1-Acyl-sn-glycerol-3-phosphate acyltransferase epsilon (AGPAT5, Q9NUQ2); Phosphatidate cytidylyltransferase 2 (CDS2, O95674); CDP-diacylglycerol--glycerol-3-phosphate 3-phosphatidyltransferase, mitochondrial (PGS1, Q32NB8); Phosphatidylglycerophosphatase and protein-tyrosine phosphatase 1 (PTPMT1, Q8WUK0); Cardiolipin synthase (CRLS1, Q9UJA2); Glycerol-3-phosphate acyltransferase

Genes in the diagram
GPAM

Metabolites
Anteisotridecanoyl-CoA; CDP-DG(16:0/25:0); Coenzyme A; Cytidine monophosphate; Cytidine triphosphate; Dihydroxyacetone phosphate; Glycerol 3-phosphate; Hydrogen Ion; Lauroyl-CoA; LysoPA(12:0/0:0); NAD; NADH; PG(16:0/16:0); Phosphate; Pyrophosphate; Water

Reactions among these elements
1. Dihydroxyacetone phosphate + NADH => Glycerol 3-phosphate + NAD; catalysed by Glycerol-3-phosphate dehydrogenase [NAD(+)], cytoplasmic (GPD1)
2. Lauroyl-CoA + Glycerol 3-phosphate => Coenzyme A + LysoPA(12:0/0:0); catalysed by Glycerol-3-phosphate acyltransferase (GPAM), glycerol-3-phosphate acyltransferase

References
PMID 16678169, PMID 21173190, PMID 22409430, PMID 18238778, PMID 16460752, PMID 24549054, PMID 7772607, PMID 14702039, PMID 17974005